EMBL GEMs Acetonema longum DSM 6540, a genome-scale metabolic model of Acetonema longum DSM 6540: subsystems with one or two reactions
The model file names no subsystems; reactions are grouped by the subsystem or pathway that their identifiers have in BiGG, VMH, KEGG or MetaCyc, so a group may be only a fragment of its pathway.

Glycolysis
1. Dehydrogluconokinase (2DHGLCK), EC 2.7.1.13
   ATP + 2 H+ + 2-Dehydro-D-gluconate → ADP + 6-Phospho-2-dehydro-D-gluconate  (cytosol)
2. Phosphogluconate 2 dehydrogenase (PGLCNDH), EC 1.1.1.43
   NADPH + 6-Phospho-2-dehydro-D-gluconate ⇌ 6-Phospho-D-gluconate + 2 H+ + NADP+  (cytosol)
   Genes: WP_004094595.1

Aminosugars metabolism
1. Phosphoacetylglucosamine mutase (ACGAMPM), EC 5.4.2.3
   N-Acetyl-D-glucosamine 6-phosphate ⇌ N-Acetyl-D-glucosamine 1-phosphate  (cytosol)
   Genes: WP_004092812.1

Nucleotides
1. Adenylate kinase (d form) (ADKd)
   DAMP + DATP ⇌ 2 DADP  (cytosol)
   Genes: WP_004092863.1

Thiamine metabolism
1. 4 amino 5 hydroxymethyl 2 methylpyrimidine synthetase (AHMMPS)
   5-amino-1-(5-phospho-D-ribosyl)imidazole + 2 H+ → 4-Amino-5-hydroxymethyl-2-methylpyrimidine + Glycolaldehyde + Phosphate  (cytosol)
2. Thiaminase (TMN), EC 3.5.99.2
   H2O + Thiamin → 4-Amino-5-hydroxymethyl-2-methylpyrimidine + 4-Methyl-5-(2-hydroxyethyl)-thiazole + H+  (cytosol)

IMP Biosynthesis
1. Phosphoribosylaminoimidazole carboxylase (AIRCr), EC 4.1.1.21
   5-amino-1-(5-phospho-D-ribosyl)imidazole + CO2 ⇌ 5-amino-1-(5-phospho-D-ribosyl)imidazole-4-carboxylate + H+  (cytosol)
   Genes: WP_004092439.1

Stickland Reaction
1. D-alanine transaminase (ALATA_D), EC 2.6.1.21
   2-Oxoglutarate + D-Alanine ⇌ D-Glutamate + Pyruvate  (cytosol)
   Genes: WP_040294040.1

1 2 Propanediol Catabolism
1. Alcohol dehydrogenase Propanal (ALCD3ir), EC 1.1.1.202
   H+ + NADH + Propanal ⇌ NAD+ + 1-Propanol  (cytosol)
2. Methylmalonate-semialdehyde dehydrogenase (propanol) (MMSAD2), EC 1.2.1.87
   CoA + NAD+ + Propanal ⇌ H+ + NADH + Propanoyl-CoA  (cytosol)
   Genes: WP_040292897.1 or WP_040293525.1

Tryptophan metabolism
1. Aldehyde dehydrogenase (indole-3-acetaldehyde, NAD) (ALDD20x), EC 1.2.1.3
   H2O + NAD+ + Indole 3 acetaldehyde → 2 H+ + NADH + Indole 3 acetate  (cytosol)
2. Tryptophan transaminase (TRPTA), EC 2.6.1.27
   2-Oxoglutarate + L-Tryptophan ⇌ L-Glutamate + Indolepyruvate  (cytosol)
   Genes: WP_004091678.1 or WP_004092628.1 or WP_004094298.1 or WP_004095432.1 or WP_004573372.1

Glycine, serine and threonine metabolism
1. Betaine-aldehyde dehydrogenase (BETALDHx), EC 1.2.1.8
   Betaine aldehyde + H2O + NAD+ → Glycine betaine + 2 H+ + NADH  (cytosol)
2. Glycine-cleavage complex (GCCa), EC 1.4.4.2
   Glycine + H+ + Lipoylprotein → CO2 + S Aminomethyldihydrolipoylprotein  (cytosol)

Cellulose Metabolism
1. Cellobiose phosphorylase (CEPA), EC 2.4.1.20
   Phosphate + Cellobiose ⇌ D-Glucose 1-phosphate + D-Glucose  (cytosol)

Other function
1. Choline dehydrogenase  FAD dependent (CHOLD2), EC 1.1.99.1
   Choline + FAD → Betaine aldehyde + FADH2  (cytosol)
   Genes: WP_004092944.1

Secondary transporters
1. Chorismate transport inout via proton symport (CHORt2)
   H+ [extracellular space] + Chorismate [extracellular space] ⇌ Chorismate [cytosol] + H+ [cytosol]
2. D sorbitol transport in via proton symport (SBTt2)
   H+ [extracellular space] + D-Sorbitol [extracellular space] → H+ [cytosol] + D-Sorbitol [cytosol]

cyanophycin metabolism
1. Cyanophycinase (CYPHYC)
   2 H2O + Cyanophycin (multi-Larginyl-poli [L--aspartic acid]) polimer (n+2) → L-Arginine + L-Aspartate + Cyanophycin (multi-Larginyl-poli [L--aspartic acid]) polimer (n)  (cytosol)
   Genes: WP_004095100.1
2. Cyanophycin sinthetase (CYPHYS)
   L-Arginine + L-Aspartate + 2 ATP + Cyanophycin (multi-Larginyl-poli [L--aspartic acid]) polimer (n) → 2 ADP + 2 H+ + 2 Phosphate + Cyanophycin (multi-Larginyl-poli [L--aspartic acid]) polimer (n+2)  (cytosol)
   Genes: WP_004095099.1

Glycerolipid metabolism
1. Dihydroxyacetone kinase (DHAK), EC 2.7.1.29
   ATP + Dihydroxyacetone → ADP + Dihydroxyacetone phosphate + H+  (cytosol)
   Genes: WP_004099145.1

Fatty Acid Metabolism
1. FAO10
   ATP + 9 CoA + 7 FAD + 8 H2O + 8 NAD+ + Octadecenoate (n-C18:1) → 9 Acetyl-CoA + AMP + 7 FADH2 + 8 H+ + 8 NADH + Diphosphate  (cytosol)
2. Fatty acid oxidation (octadecanoate) (FAO3)
   ATP + 9 CoA + 8 FAD + 8 H2O + 8 NAD+ + Octadecanoate (n-C18:0) → 9 Acetyl-CoA + AMP + 8 FADH2 + 8 H+ + 8 NADH + Diphosphate  (cytosol)

Phosphate and sulfur
1. FMN dependent monooxygenase  ethanesulfonate (FDMO1)
   O2 + Ethanesulfonate + Flavin mononucleotide reduced → Acetaldehyde + FMN + H+ + H2O + Sulfite  (cytosol)

Respiratory chain
1. FRDO, EC 1.18.1.2
   NADP+ + Reduced ferredoxin ⇌ H+ + NADPH + Oxidized ferredoxin  (cytosol)

Galactose metabolism
1. Galactose 1 phosphate uridylyltransferase (GALT), EC 2.7.7.64
   Alpha-D-Galactose 1-phosphate + H+ + UTP ⇌ Diphosphate + UDPgalactose  (cytosol)
   Genes: WP_004093360.1

One carbon pool by folate
1. Glycine cleavage complex (GCCb), EC 2.1.2.10
   5,6,7,8-Tetrahydrofolate + S Aminomethyldihydrolipoylprotein → 5,10-Methylenetetrahydrofolate + Ammonium + Dihydrolipolprotein  (cytosol)
   Genes: WP_004099284.1

Putative Transporters
1. D-glucarate transport via proton symport, reversible (GLCRt2r)
   D-Glucarate [extracellular space] + H+ [extracellular space] ⇌ D-Glucarate [cytosol] + H+ [cytosol]
   Genes: WP_004096951.1
2. 3-hydroxycinnamic acid transport via proton symport, reversible (HCINNMt2r)
   3-hydroxycinnamic acid [extracellular space] + H+ [extracellular space] ⇌ 3-hydroxycinnamic acid [cytosol] + H+ [cytosol]

Glyoxylate and dicarboxylate metabolism
1. Glycolate oxidase (GLYCTO1), EC 1.1.3.15
   Glycolate + O2 → Glyoxylate + Hydrogen peroxide  (cytosol)
   Genes: WP_004093128.1 or WP_004573237.1
2. Glyoxylate dehydrogenase (GLXO3r), EC 1.2.3.5
   Glyoxylate + H2O + O2 → H+ + Hydrogen peroxide + Oxalate  (cytosol)

Nitrite metabolism
1. Hydroxylamine reductase (HAMR), EC 1.7.99.1
   2 H+ + NADH + Hydroxylamine → H2O + NAD+ + Ammonium  (cytosol)
   Genes: WP_004097229.1
2. NTRARz
   Nitrate + Reduced thioredoxin → H2O + Nitrite + Oxidized thioredoxin  (cytosol)
   Genes: WP_004573159.1

Citrate cycle (TCA cycle)
1. Isocitrate dehydrogenase (NAD) (ICDHx), EC 1.1.1.41
   Isocitrate + NAD+ ⇌ 2-Oxoglutarate + CO2 + NADH  (cytosol)
   Genes: WP_004093809.1

Fatty acid elongation
1. B-ketoacyl synthetase (palmitate, n-C16:0) (KAS8), EC 2.3.1.85
   Acetyl-CoA + 20 H+ + 7 Malonyl-CoA + 14 NADPH → 7 CO2 + 8 CoA + 6 H2O + Hexadecanoate (n-C16:0) + 14 NADP+  (cytosol)
   Genes: WP_004573029.1 and WP_004573084.1

Starch and sucrose metabolism
1. Alpha glucosidase (MALT), EC 3.2.1.20
   H2O + Maltose → 2 D-Glucose  (cytosol)
   Genes: WP_004100179.1
2. Maltose phosphorylase (MPL), EC 2.4.1.8
   Maltose + Phosphate → D-Glucose + Beta D Glucose 1 phosphate  (cytosol)

Inositol Metabolism
1. Methylmalonate-semialdehyde dehydrogenase (malonic semialdehyde) (MMSAD3), EC 1.2.1.27
   CoA + Malonate semialdehyde + NAD+ → Acetyl-CoA + CO2 + NADH  (cytosol)
   Genes: WP_040293525.1

Propanoate metabolism
1. (S)-Methylmalonate semialdehyde:NAD+ oxidoreductase (CoA-propanoylating) (MMTSAO), EC 1.2.1.27
   CoA + NAD+ + (S)-Methylmalonate semialdehyde → CO2 + NADH + Propanoyl-CoA  (cytosol)
   Genes: WP_040293525.1

Purine metabolism
1. Nucleoside diphosphate kinase  ATPIDP (NDPK9), EC 2.7.4.6
   ATP + IDP → ADP + ITP  (cytosol)
   Genes: WP_004091950.1

Biomass and maintenance functions
1. Nucleoside-triphosphatase (ATP) (NTP1), EC 3.6.4.9
   ATP + H2O → ADP + H+ + Phosphate  (cytosol)
   Genes: WP_004092633.1 or WP_004096665.1 or WP_004099114.1 or WP_004573500.1
2. ATP maintenance requirement (ATPM), EC 3.6.1.15, 3.6.1.3, 3.6.1.5
   ATP + H2O → ADP + H+ + Phosphate  (cytosol)
   Genes: none (spontaneous)

Nitrate Reduction Pathway
1. Nitrite Reductase (hydroxylamine forming) (NTRIR5)
   5 H+ + Nitrite + 2 Ferredoxin (reduced form 4:2) → H2O + 2 Ferredoxin (oxidized form 4:2) + Hydroxylamine  (cytosol)

TCA cycle
1. 2-oxoglutarate synthase (rev) (OOR3r), EC 1.2.7.3
   2-Oxoglutarate + CoA + H+ + Oxidized ferredoxin → CO2 + Succinyl-CoA + Reduced ferredoxin  (cytosol)
   Genes: WP_004096559.1 and WP_004096560.1
2. Pyruvate carboxylase (PC), EC 6.4.1.1
   ATP + Bicarbonate + Pyruvate → ADP + H+ + Oxaloacetate + Phosphate  (cytosol)
   Genes: WP_004098807.1 or WP_083821099.1

Respiration
1. Polyphosphate kinase (PPK2r)
   ATP + Diphosphate → ADP + Inorganic triphosphate  (cytosol)
   Genes: WP_004573298.1

Nucleotides and nucleic acids
1. Phosphoribosylaminoimidazole synthetase (PRAIS_1), EC 6.3.3.1
   ATP + 2-(Formamido)-N1-(5-phospho-D-ribosyl)acetamidine → ADP + 5-amino-1-(5-phospho-D-ribosyl)imidazole + H+ + Phosphate  (cytosol)
   Genes: WP_004092445.1
2. Uricase (URIC), EC 1.7.3.3
   2 H2O + O2 + Urate → Allantoin + CO2 + Hydrogen peroxide  (cytosol)

Vitamin B6 metabolism
1. Pyridoxine oxidase (PYDXNO), EC 1.4.3.5
   O2 + Pyridoxine → Hydrogen peroxide + Pyridoxal  (cytosol)
   Genes: WP_004094758.1

Raffinose Metabolism
1. Raffinose hydrolyzing enzyme (RAFH), EC 3.2.1.26
   H2O + Raffinose → D-Fructose + Melibiose  (cytosol)
   Genes: WP_004099727.1

Alternate Carbon source
1. Raffinose hydrolase (RAFHpp), EC 3.2.1.26
   H2O + Raffinose → D-Fructose + Melibiose  (periplasm)
   Genes: WP_004099727.1

Pentose and glucuronate interconversions
1. RBK Dr (RBK_Dr), EC 2.7.1.16, 2.7.1.47
   ATP + D-Ribulose → ADP + H+ + D-Ribulose 5-phosphate  (cytosol)

Cofactor Metabolism
1. SHCHCS
   Isochorismate + Succinic semialdehyde → 2-Succinyl-6-hydroxy-2,4-cyclohexadiene-1-carboxylate + Pyruvate  (cytosol)

Oxidoreduction of electron transfer metabolites
1. Succinyl-coA reductase (NADPH) (SSCOARy), EC 1.2.1.76
   H+ + NADPH + Succinyl-CoA ⇌ CoA + NADP+ + Succinic semialdehyde  (cytosol)

SUCC transport
1. Succinate transport via ABC system (SUCCabc)
   ATP [cytosol] + H2O [cytosol] + Succinate [extracellular space] → ADP [cytosol] + H+ [cytosol] + Phosphate [cytosol] + Succinate [cytosol]
   Genes: WP_004097866.1

FUM transport
1. Succinate:fumarate antiporter (SUCFUMt)
   Succinate [cytosol] + Fumarate [extracellular space] ⇌ Fumarate [cytosol] + Succinate [extracellular space]
   Genes: WP_004093235.1 or WP_004097407.1

SUC transport
1. Sucrose transport in via ABC transport (SUCRabc)
   ATP [cytosol] + H2O [cytosol] + Sucrose [extracellular space] → ADP [cytosol] + H+ [cytosol] + Phosphate [cytosol] + Sucrose [cytosol]

Lipopolysaccharide biosynthesis
1. DTDP-4-dehydrorhamnose reductase (TDPDRRr), EC 1.1.1.133
   DTDP-L-rhamnose + NADP+ ⇌ DTDP-4-dehydro-6-deoxy-L-mannose + H+ + NADPH  (cytosol)
   Genes: WP_072031792.1

Cofactor and Prosthetic Group Metabolism
1. Hydrogen peroxide reductase (thioredoxin) (THIORDXi), EC 1.11.1.16
   Hydrogen peroxide + Reduced thioredoxin → 2 H2O + Oxidized thioredoxin  (cytosol)
   Genes: WP_004098710.1 and WP_004573159.1

ATP-driven transport
1. L-threonine transport via ABC system (THRabc)
   ATP [cytosol] + H2O [cytosol] + L-Threonine [extracellular space] → ADP [cytosol] + H+ [cytosol] + Phosphate [cytosol] + L-Threonine [cytosol]
   Genes: WP_004094956.1 and WP_004094960.1 and WP_004094961.1 and WP_004094962.1 and WP_085944937.1

Aminosugar metabolism
1. UDP-N-acetyl-D-glucosamine 2-epimerase (Hydrolysis) (UAG2EMA), EC 5.1.3.7
   H2O + UDP-N-acetyl-D-glucosamine → N-Acetyl-D-mannosamine + H+ + UDP  (cytosol)
   Genes: WP_004573044.1 or WP_004573263.1